Nucleotide salvage pathway in Streptococcus dysgalactiae subsp equisimilis ATCC 12394
Subsystem of AGORA2 Streptococcus dysgalactiae subsp equisimilis ATCC 12394, a genome-scale metabolic model of Streptococcus dysgalactiae subsp equisimilis ATCC 12394, version 2.01. It holds 4 reactions and 8 genes.

reaction | equation | compartment | EC | gene rule | PMID
ADPT: Adenine Phosphoribosyltransferase | Adenine + 5-Phospho-alpha-D-ribose 1-diphosphate → AMP + Diphosphate | cytosol | 2.4.2.7, 2.4.2.8 | I6H74_RS07930 [WP_003054649.1] or SDE12394_RS06440 | -
GUAPRT: Guanine Phosphoribosyltransferase | Guanine + 5-Phospho-alpha-D-ribose 1-diphosphate → GMP + Diphosphate | cytosol | 2.4.2.22, 2.4.2.7, 2.4.2.8 | SDE12394_RS00070 | -
HXPRT: Hypoxanthine Phosphoribosyltransferase (Hypoxanthine) | Hypoxanthine + 5-Phospho-alpha-D-ribose 1-diphosphate → IMP + Diphosphate | cytosol | 2.4.2.8 | SDE12394_RS00070 | -
UPPRT: uracil phosphoribosyltransferase | 5-Phospho-alpha-D-ribose 1-diphosphate + uracil → Diphosphate + UMP | cytosol | 2.4.2.9 | SDE12394_RS04150 and (WP_000103844.1 or I6H74_RS03810 [WP_003057077.1] or SDE12394_RS04150 or upp [WP_003058279.1] or SDE12394_RS02205) | -

Genes: I6H74_RS07930, SDE12394_RS06440, SDE12394_RS00070, SDE12394_RS04150, WP_000103844.1, I6H74_RS03810, upp, SDE12394_RS02205